AGORA2 Streptococcus agalactiae MRI Z1 199: Peptide metabolism
Organism: Streptococcus agalactiae MRI Z1 199
18 reactions and 3 genes.

- L-alanyl-L-aspartate + H2O <-> L-alanine + L-aspartate in the cytosol. Hydrolysis of L-alanyl-L-aspartate (EC 3.4.11.23), encoded by (QOR44_RS04050 or SAG0112_RS111840) or SAG0112_RS119620. MetaNetX MNXR63966.
- L-alanyl-L-glutamine + H2O <-> L-alanine + L-glutamine in the cytosol. Hydrolysis of L-alanyl-L-glutamine (EC 3.4.11.23), encoded by (QOR44_RS04050 or SAG0112_RS111840) or SAG0112_RS119620. MetaNetX MNXR63967.
- L-alanyl-L-glutamate + H2O <-> L-alanine + L-glutamate in the cytosol. Hydrolysis of L-alanyl-L-glutamate (EC 3.4.11.23), encoded by (QOR44_RS04050 or SAG0112_RS111840) or SAG0112_RS119620. MetaNetX MNXR46338.
- L-alanylglycine + H2O <-> L-alanine + Glycine in the cytosol. Hydrolysis of L-alanylglycine (EC 3.4.11.23), encoded by (QOR44_RS04050 or SAG0112_RS111840) or SAG0112_RS119620. MetaNetX MNXR63968.
- L-alanyl-L-histidine + H2O <-> L-alanine + L-histidine in the cytosol. Hydrolysis of L-alanyl-L-histidine (EC 3.4.11.23), encoded by (QOR44_RS04050 or SAG0112_RS111840) or SAG0112_RS119620. MetaNetX MNXR63969.
- L-alanyl-L-leucine + H2O <-> L-alanine + L-leucine in the cytosol. Hydrolysis of L-alanyl-L-leucine (EC 3.4.11.23), encoded by (SAG0112_RS111840 or QOR44_RS04050) or SAG0112_RS119620. MetaNetX MNXR14387.
- L-alanyl-L-threonine + H2O <-> L-alanine + L-threonine in the cytosol. Hydrolysis of L-alanyl-L-threonine (EC 3.4.11.23), encoded by (SAG0112_RS111840 or QOR44_RS04050) or SAG0112_RS119620. MetaNetX MNXR80879.
- H2O + L-methionyl-L-alanine <-> L-alanine + L-methionine in the cytosol. Hydrolysis of L-methionyl-L-alanine (EC 3.4.11.23), encoded by (SAG0112_RS111840 or QOR44_RS04050) or SAG0112_RS119620. MetaNetX MNXR80876.
- Glycyl-L-methionine + H2O <-> Glycine + L-methionine in the cytosol. Hydrolysis of Glycyl-L-methionine (EC 3.4.11.23), encoded by (QOR44_RS04050 or SAG0112_RS111840) or SAG0112_RS119620. MetaNetX MNXR63965.
- Glycyl-L-asparagine + H2O <-> L-asparagine + Glycine in the cytosol. Hydrolysis of Glycyl-L-asparagine (EC 3.4.11.23), encoded by (QOR44_RS04050 or SAG0112_RS111840) or SAG0112_RS119620. MetaNetX MNXR63971.
- Glycyl-L-aspartate + H2O <-> L-aspartate + Glycine in the cytosol. Hydrolysis of Glycyl-L-aspartate (EC 3.4.11.23), encoded by (SAG0112_RS111840 or QOR44_RS04050) or SAG0112_RS119620. MetaNetX MNXR63975.
- Glycyl-L-glutamine + H2O <-> L-glutamine + Glycine in the cytosol. Hydrolysis of Glycyl-L-glutamine (EC 3.4.11.23), encoded by (QOR44_RS04050 or SAG0112_RS111840) or SAG0112_RS119620. MetaNetX MNXR63972.
- Glycyl-L-glutamate + H2O <-> L-glutamate + Glycine in the cytosol. Hydrolysis of Glycyl-L-glutamate (EC 3.4.11.23), encoded by (SAG0112_RS111840 or QOR44_RS04050) or SAG0112_RS119620. MetaNetX MNXR63973.
- Glycylleucine + H2O <-> Glycine + L-leucine in the cytosol. Hydrolysis of Glycylleucine (EC 3.4.11.2), encoded by (SAG0112_RS111840 or QOR44_RS04050) or SAG0112_RS119620. MetaNetX MNXR100349.
- Glycylphenylalanine + H2O <-> Glycine + L-phenylalanine in the cytosol. Hydrolysis of Glycylphenylalanine (EC 3.4.11.2), encoded by (QOR44_RS04050 or SAG0112_RS111840) or SAG0112_RS119620. MetaNetX MNXR100357.
- Glycylproline + H2O <-> Glycine + L-proline in the cytosol. Hydrolysis of Prolylglycine (EC 3.4.13.18), encoded by (SAG0112_RS111840 or QOR44_RS04050) or SAG0112_RS119620. MetaNetX MNXR100360.
- Glycyl-L-tyrosine + H2O <-> Glycine + L-tyrosine in the cytosol. Hydrolysis of Glycyl-L-tyrosine (EC 3.4.11.23), encoded by (SAG0112_RS111840 or QOR44_RS04050) or SAG0112_RS119620. MetaNetX MNXR29607.
- Gly-Cys + H2O -> L-cysteine + Glycine in the cytosol. Gly-Cys aminopeptidase, encoded by (QOR44_RS04050 or SAG0112_RS111840) or SAG0112_RS119620. MetaNetX MNXR29604.

Genes: QOR44_RS04050, SAG0112_RS111840, SAG0112_RS119620